One subsystem of v1 (niazchebuet/mazie_CH), a genome-scale metabolic model of Zea mays: 5 reactions and 2 genes.
The model file names no subsystems; reactions are grouped by the subsystem or pathway that their identifiers have in BiGG, VMH, KEGG or MetaCyc, so a group may be only a fragment of its pathway.

- NAD + Retinol <-> H+ + NADH + Retinal in the  Bundle sheath mitochondria. retinol NAD+ oxidoreductase, encoded by LOC100193894 [GRMZM2G397055] or GRMZM2G379044.
- NAD + Retinol <-> H+ + NADH + Retinal in the  Bundle sheath plastid. retinol NAD+ oxidoreductase, encoded by LOC100193894 [GRMZM2G397055] or GRMZM2G379044.
- NAD + Retinol <-> H+ + NADH + Retinal in the  Bundle Sheath Peroxisome. retinol NAD+ oxidoreductase, encoded by LOC100193894 [GRMZM2G397055] or GRMZM2G379044.
- NAD + Retinol <-> H+ + NADH + Retinal in the  Mesophyll mitochondria. retinol NAD+ oxidoreductase, encoded by LOC100193894 [GRMZM2G397055] or GRMZM2G379044.
- NAD + Retinol <-> NADH + H+ + Retinal in the  Mesophyll plastid. retinol NAD+ oxidoreductase, encoded by LOC100193894 [GRMZM2G397055] or GRMZM2G379044.

Genes: LOC100193894, GRMZM2G379044

Subsystem: Retinol metabolism